iAC560modified (desmondlun/MOST), a genome-scale metabolic model of Leishmania major strain Friedlin: subsystems with one or two reactions

1. alkyl glycerol phosphate hydrolase, EC 3.1.3.4
   0.01 1 alkyl 2 acylglycerol 3 phosphate + H2O => 0.01 1 alkyl 2 acylglycerol + Phosphate  (cytosol)
   Genes: LmjF18.0440 or LmjF19.1350
2. acylglycerone-phosphate reductase, EC 1.1.1.101
   0.01 Alkylglycerone phosphate + H + Nicotinamide adenine dinucleotide phosphate reduced => 0.01 1 alkylglycerol 3 phosphate + NADP+  (cytosol)
Subsystem: *Ether Lipid Metabolism

1. 2-Oxoadipate:lipoamde 2-oxidoreductase(decarboxylating and acceptor-succinylating), EC 1.2.4.2
   2 Oxoadipate + H + Lipoamide <=> S glutaryldihydrolipoamide + CO2  (mitochondria)
   Genes: LmjF36.3470 or LmjF27.0880
2. Dihydrolipoamide S-succinyltransferase (Glutaryl-CoA), EC 2.3.1.61
   S glutaryldihydrolipoamide + CoA => Dihydrolipoamide + Glutaryl CoA  (mitochondria)
   Genes: LmjF28.2420
Subsystem: *Lysine degradation

1. ascorbate-dependent peroxidase, EC 1.11.1.11
   L Ascorbate + H + Hydrogen peroxide <=> Dehydroascorbate + 2 H2O  (mitochondria)
   Genes: LmjF34.0070
Subsystem: *Ascorbate and aldarate metabolism

1. Biotin:CoA ligase (AMP-forming), EC 6.3.4.15
   ATP + Biotin + H => Biotinyl 5 AMP + Diphosphate  (cytosol)
   Genes: LmjF31.1070
Subsystem: *Biotin Metabolism

1. di-trans,poly-cis-Decaprenyl-diphosphate:isopentenyl-diphosphate undecaprenylcistransferase, EC 2.5.1.31
   Geranylgeranyl diphosphate + 7 Isopentenyl diphosphate => di trans poly cis Undecaprenyl diphosphate + 7 Diphosphate  (cytosol)
   Genes: LmjF13.0020
2. undecaprenyl-diphosphate synthase, EC 2.5.1.31
   all trans Decaprenyl diphosphate + Isopentenyl diphosphate => Diphosphate + Undecaprenyl diphosphate  (cytosol)
   Genes: LmjF13.0020
Subsystem: *Terpenoid biosynthesis

1. lactaldehyde dehydrogenase, EC 1.2.1.22
   H2O + L Lactaldehyde + NAD+ <=> 2 H + L Lactate + Nicotinamide adenine dinucleotide reduced  (cytosol)
   Genes: LmjF30.2900 or LmjF36.5180
Subsystem: *Other amino acid metabolism

1. Lysyl-tRNA synthetase, EC 6.1.1.6
   ATP + L Lysine + tRNA Lys HOX => AMP + L Lysine tRNA Lys + Diphosphate  (cytosol)
   Genes: LmjF30.0130 or LmjF15.0230
Subsystem: *Lysine Biosynthesis

1. myo-Inositol-1-phosphate synthase, EC 5.5.1.4
   beta D glucose 6 phosphate => 1D myo Inositol 1 phosphate  (cytosol)
   Genes: LmjF14.1360
2. dTDPglucose 4,6-dehydratase, EC 4.2.1.46
   dTDPglucose => dTDP 4 dehydro 6 deoxy D glucose + H2O  (cytosol)
   Genes: LmjF26.2230
Subsystem: *Streptomycin Biosynthesis

1. Methylmalonate
   CoA + H + Methylmalonate => H2O + R Methylmalonyl CoA  (mitochondria)
2. 2-oxo-4-methyl-3-carboxypentanoate decarboxylation, EC 1.1.1.85
   3 Carboxy 4 methyl 2 oxopentanoate + H => 4 Methyl 2 oxopentanoate + CO2  (mitochondria)
Subsystem: *Amino Acid Degradation

1. 4-Nitrocatechol oxidoreductase
   4 Nitrocatechol + 3 H + O2 => Benzene 1 2 4 triol + H2O + Nitrite  (cytosol)
   Genes: LmjF27.0090
2. 4-Nitrophenyl phosphate phosphohydrolase, EC 3.1.3.41
   4 Nitrophenyl phosphate + H2O => 4 Nitrophenol + 2 H + Phosphate  (cytosol)
   Genes: LmjF31.2340
Subsystem: *Gamma-Hexachlorocyclohexane Degradation

1. Nitrate reductase, EC 1.7.1.1
   H2O + NAD+ + Nitrite => H + Nicotinamide adenine dinucleotide reduced + Nitrate  (cytosol)
   Genes: LmjF30.0610
Subsystem: *Nitrogen metabolism

1. Pseudotropine acetyl transferase
   Acetyl CoA + Pseudotropine => CoA + Pseudoacetyltropine  (mitochondria)
   Genes: LmjF05.0180 or LmjF25.0020
2. Tropine acetyl transferase
   Acetyl CoA + Tropine => Acetyltropine + CoA  (mitochondria)
   Genes: LmjF05.0180 or LmjF25.0020
Subsystem: *Alkaloid Biosynthesis II

1. tyrosine transaminase, EC 2.6.1.5
   2 Oxoglutarate + L Methionine <=> 2 keto 4 methylthiobutyrate + L Glutamate  (cytosol)
   Genes: LmjF35.0820 or LmjF36.2360
Subsystem: *Alkaloid Biosynthesis I